eciCG875_repaired (xueliang20/MPECMM): Cell Envelope Biosynthesis (part 1 of 2)
Organism: Corynebacterium glutamicum ATCC 13032
187 reactions.
The model file names no subsystems; reactions are grouped by the subsystem or pathway that their identifiers have in BiGG, VMH, KEGG or MetaCyc, so a group may be only a fragment of its pathway.

reaction | equation | compartment | EC | gene rule | PMID
Alpha-D-glucose cytidylyltransferase | CTP + D-Glucose 1-phosphate + H+ <-> cdpglc + Diphosphate | cytosol | 2.7.7.33 | - | -
CDP glucose 4 6 dehydratase | cdpglc <-> cdp4dh6doglc + H2O | cytosol | 4.2.1.45 | - | -
CDP 4 dehydro 6 deoxyglucose reductase | cdp4dh6doglc + H+ + Nicotinamide adenine dinucleotide - reduced <-> cdp4dh36ddglc + H2O + Nicotinamide adenine dinucleotide | cytosol | - | - | -
CDP abequose synthase | cdp4dh36ddglc + H+ + Nicotinamide adenine dinucleotide - reduced <-> cdpabeq + Nicotinamide adenine dinucleotide | cytosol | - | - | -
Abequosyl transferase | cdpabeq + udcpgrm <-> CDP + H+ + udcpo4 | cytosol | - | - | -
O-antigen Acetyl-Transferase | Acetyl-CoA + udcpo4 <-> Coenzyme A + udcpo5 | cytosol | - | - | -
Glucose-1-phosphate thymidylyltransferase | 0.000354 prot_Q8NTH5 + dTTP + D-Glucose 1-phosphate + H+ <-> dTDPglucose + Diphosphate | cytosol | 2.7.7.24 | - | -
DTDPglucose 4,6-dehydratase | 0.000137 prot_Q8NTH3 + dTDPglucose <-> dTDP-4-dehydro-6-deoxy-D-glucose + H2O | cytosol | 4.2.1.46 | - | -
DTDPglucose 4,6-dehydratase | 1.7e-05 prot_Q8NTI4 + dTDPglucose <-> dTDP-4-dehydro-6-deoxy-D-glucose + H2O | cytosol | 4.2.1.46 | - | -
DTDPglucose 4,6-dehydratase | 1.7e-05 prot_Q8NTG0 + dTDPglucose <-> dTDP-4-dehydro-6-deoxy-D-glucose + H2O | cytosol | 4.2.1.46 | - | -
DTDP-4-dehydrorhamnose 3,5-epimerase | 1.9e-05 prot_Q8NTH4 + dTDP-4-dehydro-6-deoxy-D-glucose <-> dTDP-4-dehydro-6-deoxy-L-mannose | cytosol | 5.1.3.13 | - | -
DTDP-4-dehydrorhamnose reductase | 1.9e-05 prot_Q8NTH4 + dTDP-4-dehydro-6-deoxy-L-mannose + H+ + Nicotinamide adenine dinucleotide phosphate - reduced <-> dtdprmn + Nicotinamide adenine dinucleotide phosphate | cytosol | 1.1.1.133 | - | -
Rhamnosyl transferase | dtdprmn + udcpg <-> dTDP + H+ + udcpgr | cytosol | - | - | -
Mannosyl transferase | GDP-D-mannose + udcpgr <-> GDP + H+ + udcpgrm | cytosol | - | - | -
3-oxoacyl-[acyl-carrier-protein] reductase (n-C4:0) | H+ + Nicotinamide adenine dinucleotide phosphate - reduced + Acetoacetyl-ACP <-> Nicotinamide adenine dinucleotide phosphate + (3R)-3-Hydroxyacyl-[acyl-carrier protein] | cytosol | 1.1.1.100 | - | -
3-hydroxyacyl-[acyl-carrier-protein] dehydratase (n-C4:0) | (3R)-3-Hydroxyacyl-[acyl-carrier protein] <-> H2O + But-2-enoyl-[acyl-carrier protein] | cytosol | 4.2.1.58 | - | -
Enoyl-[acyl-carrier-protein] reductase (NADH) (n-C4:0) | 4.8e-05 prot_Q8NSF7 + Nicotinamide adenine dinucleotide - reduced + H+ + But-2-enoyl-[acyl-carrier protein] <-> Nicotinamide adenine dinucleotide + Butyryl-ACP (n-C4:0ACP) | cytosol | 2.3.1.- | - | -
Enoyl-[acyl-carrier-protein] reductase (NADPH) (n-C4:0) | 4.8e-05 prot_Q8NSF7 + H+ + Nicotinamide adenine dinucleotide phosphate - reduced + But-2-enoyl-[acyl-carrier protein] <-> Nicotinamide adenine dinucleotide phosphate + Butyryl-ACP (n-C4:0ACP) | cytosol | 2.3.1.86 | - | -
3-oxoacyl-[acyl-carrier-protein] synthase (n-C6:0) | 5e-06 prot_Q8NMS4 + H+ + Butyryl-ACP (n-C4:0ACP) + Malonyl-[acyl-carrier protein] <-> CO2 + 3-Oxohexanoyl-[acyl-carrier protein] + acyl carrier protein | cytosol | 2.3.1.86 | - | -
3-oxoacyl-[acyl-carrier-protein] reductase (n-C6:0) | H+ + Nicotinamide adenine dinucleotide phosphate - reduced + 3-Oxohexanoyl-[acyl-carrier protein] <-> Nicotinamide adenine dinucleotide phosphate + (R)-3-Hydroxyhexanoyl-[acyl-carrier protein] | cytosol | 1.1.1.100, 2.3.1.-, 2.3.1.85 | - | -
3-hydroxyacyl-[acyl-carrier-protein] dehydratase (n-C6:0) | (R)-3-Hydroxyhexanoyl-[acyl-carrier protein] <-> H2O + trans-Hex-2-enoyl-[acyl-carrier protein] | cytosol | 2.3.1.-, 2.3.1.85, 2.3.1.86 | - | -
Enoyl-[acyl-carrier-protein] reductase (NADH) (n-C6:0) | 4.8e-05 prot_Q8NSF7 + Nicotinamide adenine dinucleotide - reduced + H+ + trans-Hex-2-enoyl-[acyl-carrier protein] <-> Nicotinamide adenine dinucleotide + Hexanoyl-ACP (n-C6:0ACP) | cytosol | 2.3.1.- | - | -
Enoyl-[acyl-carrier-protein] reductase (NADPH) (n-C6:0) | 4.8e-05 prot_Q8NSF7 + H+ + Nicotinamide adenine dinucleotide phosphate - reduced + trans-Hex-2-enoyl-[acyl-carrier protein] <-> Nicotinamide adenine dinucleotide phosphate + Hexanoyl-ACP (n-C6:0ACP) | cytosol | 2.3.1.86 | - | -
3-oxoacyl-[acyl-carrier-protein] synthase (n-C8:0) | 5e-06 prot_Q8NMS4 + H+ + Hexanoyl-ACP (n-C6:0ACP) + Malonyl-[acyl-carrier protein] <-> CO2 + 3-Oxooctanoyl-[acyl-carrier protein] + acyl carrier protein | cytosol | 2.3.1.86 | - | -
3-oxoacyl-[acyl-carrier-protein] reductase (n-C8:0) | H+ + Nicotinamide adenine dinucleotide phosphate - reduced + 3-Oxooctanoyl-[acyl-carrier protein] <-> Nicotinamide adenine dinucleotide phosphate + (R)-3-Hydroxyoctanoyl-[acyl-carrier protein] | cytosol | 1.1.1.100, 2.3.1.-, 2.3.1.85 | - | -
3-hydroxyacyl-[acyl-carrier-protein] dehydratase (n-C8:0) | (R)-3-Hydroxyoctanoyl-[acyl-carrier protein] <-> H2O + trans-Oct-2-enoyl-[acyl-carrier protein] | cytosol | 2.3.1.-, 2.3.1.85, 2.3.1.86 | - | -
Enoyl-[acyl-carrier-protein] reductase (NADH) (n-C8:0) | 4.8e-05 prot_Q8NSF7 + Nicotinamide adenine dinucleotide - reduced + H+ + trans-Oct-2-enoyl-[acyl-carrier protein] <-> Nicotinamide adenine dinucleotide + Octanoyl-ACP (n-C8:0ACP) | cytosol | 2.3.1.- | - | -
Fatty-acyl-ACP hydrolase | H2O + Octanoyl-ACP (n-C8:0ACP) <-> H+ + acyl carrier protein + octanoate (n-C8:0) | cytosol | 3.1.2.21 | - | -
Fatty-acyl-ACP hydrolase | H2O + Decanoyl-ACP (n-C10:0ACP) <-> H+ + acyl carrier protein + Decanoate (n-C10:0) | cytosol | 3.1.2.21 | - | -
Fatty-acyl-ACP hydrolase | H2O + Dodecanoyl-ACP (n-C12:0ACP) <-> H+ + acyl carrier protein + Dodecanoate (n-C12:0) | cytosol | 3.1.2.21 | - | -
Fatty-acyl-ACP hydrolase | H2O + Myristoyl-ACP (n-C14:0ACP) <-> H+ + tetradecanoate (n-C14:0) + acyl carrier protein | cytosol | 3.1.2.14 | - | -
Fatty-acyl-ACP hydrolase | H2O + cis-tetradec-7-enoyl-[acyl-carrier protein] (n-C14:1) <-> H+ + acyl carrier protein + tetradecenoate (n-C14:1) | cytosol | 3.1.2.14 | - | -
Fatty-acyl-ACP hydrolase | H2O + Palmitoyl-ACP (n-C16:0ACP) <-> H+ + acyl carrier protein + Hexadecanoate (n-C16:0) | cytosol | 3.1.2.14 | - | -
Fatty-acyl-ACP hydrolase | H2O + cis-hexadec-9-enoyl-[acyl-carrier protein] (n-C16:1) <-> H+ + acyl carrier protein + Hexadecenoate (n-C16:1) | cytosol | 3.1.2.14 | - | -
3-oxoacyl-[acyl-carrier-protein] synthase (n-C10:0) | 5e-06 prot_Q8NMS4 + H+ + Octanoyl-ACP (n-C8:0ACP) + Malonyl-[acyl-carrier protein] <-> CO2 + 3-Oxodecanoyl-[acyl-carrier protein] + acyl carrier protein | cytosol | 2.3.1.86 | - | -
3-oxoacyl-[acyl-carrier-protein] reductase (n-C10:0) | H+ + Nicotinamide adenine dinucleotide phosphate - reduced + 3-Oxodecanoyl-[acyl-carrier protein] <-> Nicotinamide adenine dinucleotide phosphate + (R)-3-Hydroxydecanoyl-[acyl-carrier protein] | cytosol | 1.1.1.100, 2.3.1.-, 2.3.1.85 | - | -
3-hydroxyacyl-[acyl-carrier-protein] dehydratase (n-C10:0) | (R)-3-Hydroxydecanoyl-[acyl-carrier protein] <-> H2O + trans-Dec-2-enoyl-[acyl-carrier protein] | cytosol | 2.3.1.-, 2.3.1.85, 2.3.1.86 | - | -
Trans-2-decenoyl-ACP isomerase | trans-Dec-2-enoyl-[acyl-carrier protein] <-> cis-dec-3-enoyl-[acyl-carrier protein] (n-C10:1) | cytosol | - | - | -
3-oxoacyl-[acyl-carrier-protein] synthase (n-C12:1) | 5e-06 prot_Q8NMS4 + H+ + Malonyl-[acyl-carrier protein] + cis-dec-3-enoyl-[acyl-carrier protein] (n-C10:1) <-> CO2 + 3-oxo-cis-dodec-5-enoyl-[acyl-carrier protein] + acyl carrier protein | cytosol | 2.3.1.41 | - | -
3-oxoacyl-[acyl-carrier-protein] reductase (n-C12:1) | H+ + Nicotinamide adenine dinucleotide phosphate - reduced + 3-oxo-cis-dodec-5-enoyl-[acyl-carrier protein] <-> Nicotinamide adenine dinucleotide phosphate + (R)-3-hydroxy-cis-dodec-5-enoyl-[acyl-carrier protein] | cytosol | 1.1.1.100 | - | -
3-hydroxyacyl-[acyl-carrier-protein] dehydratase (n-C12:1) | (R)-3-hydroxy-cis-dodec-5-enoyl-[acyl-carrier protein] <-> H2O + trans-3-cis-5-dodecenoyl-[acyl-carrier protein] | cytosol | 4.2.1.61 | - | -
Enoyl-[acyl-carrier-protein] reductase (NADH) (n-C12:1) | 4.8e-05 prot_Q8NSF7 + Nicotinamide adenine dinucleotide - reduced + H+ + trans-3-cis-5-dodecenoyl-[acyl-carrier protein] <-> Nicotinamide adenine dinucleotide + cis-dodec-5-enoyl-[acyl-carrier protein] (n-C12:1) | cytosol | 1.3.1.9 | - | -
Enoyl-[acyl-carrier-protein] reductase (NADPH) (n-C12:1) | 4.8e-05 prot_Q8NSF7 + H+ + Nicotinamide adenine dinucleotide phosphate - reduced + trans-3-cis-5-dodecenoyl-[acyl-carrier protein] <-> Nicotinamide adenine dinucleotide phosphate + cis-dodec-5-enoyl-[acyl-carrier protein] (n-C12:1) | cytosol | 1.3.1.10 | - | -
3-oxoacyl-[acyl-carrier-protein] synthase (n-C14:1) | 5e-06 prot_Q8NMS4 + H+ + cis-dodec-5-enoyl-[acyl-carrier protein] (n-C12:1) + Malonyl-[acyl-carrier protein] <-> CO2 + 3-oxo-cis-myristol-7-eoyl-[acyl-carrier protein] + acyl carrier protein | cytosol | 2.3.1.41 | - | -
3-oxoacyl-[acyl-carrier-protein] reductase (n-C14:1) | H+ + Nicotinamide adenine dinucleotide phosphate - reduced + 3-oxo-cis-myristol-7-eoyl-[acyl-carrier protein] <-> Nicotinamide adenine dinucleotide phosphate + (R)-3-hydroxy-cis-myristol-7-eoyl-[acyl-carrier protein] | cytosol | 1.1.1.100 | - | -
3-hydroxyacyl-[acyl-carrier-protein] dehydratase (n-C14:1) | (R)-3-hydroxy-cis-myristol-7-eoyl-[acyl-carrier protein] <-> H2O + trans-3-cis-7-myristoleoyl-[acyl-carrier protein] | cytosol | 4.2.1.61 | - | -
Enoyl-[acyl-carrier-protein] reductase (NADH) (n-C14:1) | 4.8e-05 prot_Q8NSF7 + Nicotinamide adenine dinucleotide - reduced + H+ + trans-3-cis-7-myristoleoyl-[acyl-carrier protein] <-> Nicotinamide adenine dinucleotide + cis-tetradec-7-enoyl-[acyl-carrier protein] (n-C14:1) | cytosol | 1.3.1.9 | - | -
Enoyl-[acyl-carrier-protein] reductase (NADPH) (n-C14:1) | 4.8e-05 prot_Q8NSF7 + H+ + Nicotinamide adenine dinucleotide phosphate - reduced + trans-3-cis-7-myristoleoyl-[acyl-carrier protein] <-> Nicotinamide adenine dinucleotide phosphate + cis-tetradec-7-enoyl-[acyl-carrier protein] (n-C14:1) | cytosol | 1.3.1.10 | - | -
3-oxoacyl-[acyl-carrier-protein] synthase (n-C16:1) | 5e-06 prot_Q8NMS4 + H+ + cis-tetradec-7-enoyl-[acyl-carrier protein] (n-C14:1) + Malonyl-[acyl-carrier protein] <-> CO2 + 3-oxo-cis-palm-9-eoyl-[acyl-carrier protein] + acyl carrier protein | cytosol | 2.3.1.41 | - | -
3-oxoacyl-[acyl-carrier-protein] reductase (n-C16:1) | H+ + Nicotinamide adenine dinucleotide phosphate - reduced + 3-oxo-cis-palm-9-eoyl-[acyl-carrier protein] <-> Nicotinamide adenine dinucleotide phosphate + (R)-3-hydroxy-cis-palm-9-eoyl-[acyl-carrier protein] | cytosol | 1.1.1.100 | - | -
3-hydroxyacyl-[acyl-carrier-protein] dehydratase (n-C16:1) | (R)-3-hydroxy-cis-palm-9-eoyl-[acyl-carrier protein] <-> H2O + trans-3-cis-9-palmitoleoyl-[acyl-carrier protein] | cytosol | 4.2.1.61 | - | -
Enoyl-[acyl-carrier-protein] reductase (NADH) (n-C16:1) | 4.8e-05 prot_Q8NSF7 + Nicotinamide adenine dinucleotide - reduced + H+ + trans-3-cis-9-palmitoleoyl-[acyl-carrier protein] <-> Nicotinamide adenine dinucleotide + cis-hexadec-9-enoyl-[acyl-carrier protein] (n-C16:1) | cytosol | 1.3.1.9 | - | -
Enoyl-[acyl-carrier-protein] reductase (NADPH) (n-C16:1) | 4.8e-05 prot_Q8NSF7 + H+ + Nicotinamide adenine dinucleotide phosphate - reduced + trans-3-cis-9-palmitoleoyl-[acyl-carrier protein] <-> Nicotinamide adenine dinucleotide phosphate + cis-hexadec-9-enoyl-[acyl-carrier protein] (n-C16:1) | cytosol | 1.3.1.10 | - | -
3-oxoacyl-[acyl-carrier-protein] synthase (n-C18:1) | 5e-06 prot_Q8NMS4 + H+ + cis-hexadec-9-enoyl-[acyl-carrier protein] (n-C16:1) + Malonyl-[acyl-carrier protein] <-> CO2 + 3-oxo-cis-vacc-11-enoyl-[acyl-carrier protein] + acyl carrier protein | cytosol | 2.3.1.179 | - | -
3-oxoacyl-[acyl-carrier-protein] reductase (n-C18:1) | H+ + Nicotinamide adenine dinucleotide phosphate - reduced + 3-oxo-cis-vacc-11-enoyl-[acyl-carrier protein] <-> Nicotinamide adenine dinucleotide phosphate + (R)-3-hydroxy-cis-vacc-11-enoyl-[acyl-carrier protein] | cytosol | 1.1.1.100 | - | -
3-hydroxyacyl-[acyl-carrier-protein] dehydratase (n-C18:1) | (R)-3-hydroxy-cis-vacc-11-enoyl-[acyl-carrier protein] <-> H2O + trans-3-cis-11-vacceoyl-[acyl-carrier protein] | cytosol | 4.2.1.61 | - | -
Enoyl-[acyl-carrier-protein] reductase (NADH) (n-C18:1) | 4.8e-05 prot_Q8NSF7 + Nicotinamide adenine dinucleotide - reduced + H+ + trans-3-cis-11-vacceoyl-[acyl-carrier protein] <-> Nicotinamide adenine dinucleotide + cis-octadec-11-enoyl-[acyl-carrier protein] (n-C18:1) | cytosol | 1.3.1.9 | - | -
Enoyl-[acyl-carrier-protein] reductase (NADPH) (n-C18:1) | 4.8e-05 prot_Q8NSF7 + H+ + Nicotinamide adenine dinucleotide phosphate - reduced + trans-3-cis-11-vacceoyl-[acyl-carrier protein] <-> Nicotinamide adenine dinucleotide phosphate + cis-octadec-11-enoyl-[acyl-carrier protein] (n-C18:1) | cytosol | 1.3.1.10 | - | -
Acyl-[acyl-carrier-protein] synthetase  (n-C18:1) | 5e-06 prot_Q8NMS4 + octadecenoate (n-C18:1) + acyl carrier protein + ATP <-> Diphosphate + AMP + cis-octadec-11-enoyl-[acyl-carrier protein] (n-C18:1) | cytosol | - | - | -
Acyl-[acyl-carrier-protein] synthetase  (n-C18:1) | 5e-06 prot_Q8NM95 + octadecenoate (n-C18:1) + acyl carrier protein + ATP <-> Diphosphate + AMP + cis-octadec-11-enoyl-[acyl-carrier protein] (n-C18:1) | cytosol | - | - | -
Acyl-[acyl-carrier-protein] synthetase  (n-C18:1) | 5e-06 prot_Q8NLR6 + octadecenoate (n-C18:1) + acyl carrier protein + ATP <-> Diphosphate + AMP + cis-octadec-11-enoyl-[acyl-carrier protein] (n-C18:1) | cytosol | - | - | -
3-oxoacyl-[acyl-carrier-protein] synthase (n-C18:1) | 5e-06 prot_Q8NM95 + H+ + cis-hexadec-9-enoyl-[acyl-carrier protein] (n-C16:1) + Malonyl-[acyl-carrier protein] <-> CO2 + 3-oxo-cis-vacc-11-enoyl-[acyl-carrier protein] + acyl carrier protein | cytosol | 2.3.1.179 | - | -
3-oxoacyl-[acyl-carrier-protein] synthase (n-C18:1) | 5e-06 prot_Q8NLR6 + H+ + cis-hexadec-9-enoyl-[acyl-carrier protein] (n-C16:1) + Malonyl-[acyl-carrier protein] <-> CO2 + 3-oxo-cis-vacc-11-enoyl-[acyl-carrier protein] + acyl carrier protein | cytosol | 2.3.1.179 | - | -
3-oxoacyl-[acyl-carrier-protein] synthase (n-C12:0) | 5e-06 prot_Q8NMS4 + H+ + Decanoyl-ACP (n-C10:0ACP) + Malonyl-[acyl-carrier protein] <-> CO2 + 3-Oxododecanoyl-[acyl-carrier protein] + acyl carrier protein | cytosol | 2.3.1.86 | - | -
3-oxoacyl-[acyl-carrier-protein] reductase (n-C12:0) | H+ + Nicotinamide adenine dinucleotide phosphate - reduced + 3-Oxododecanoyl-[acyl-carrier protein] <-> Nicotinamide adenine dinucleotide phosphate + (R)-3-Hydroxydodecanoyl-[acyl-carrier protein] | cytosol | 1.1.1.100, 2.3.1.-, 2.3.1.85 | - | -
3-hydroxyacyl-[acyl-carrier-protein] dehydratase (n-C12:0) | (R)-3-Hydroxydodecanoyl-[acyl-carrier protein] <-> H2O + trans-Dodec-2-enoyl-[acyl-carrier protein] | cytosol | 2.3.1.-, 2.3.1.85, 2.3.1.86 | - | -
Enoyl-[acyl-carrier-protein] reductase (NADH) (n-C12:0) | 4.8e-05 prot_Q8NSF7 + Nicotinamide adenine dinucleotide - reduced + H+ + trans-Dodec-2-enoyl-[acyl-carrier protein] <-> Nicotinamide adenine dinucleotide + Dodecanoyl-ACP (n-C12:0ACP) | cytosol | 2.3.1.- | - | -
Enoyl-[acyl-carrier-protein] reductase (NADPH) (n-C12:0) | 4.8e-05 prot_Q8NSF7 + H+ + Nicotinamide adenine dinucleotide phosphate - reduced + trans-Dodec-2-enoyl-[acyl-carrier protein] <-> Nicotinamide adenine dinucleotide phosphate + Dodecanoyl-ACP (n-C12:0ACP) | cytosol | 2.3.1.86 | - | -
3-oxoacyl-[acyl-carrier-protein] synthase (n-C14:0) | 5e-06 prot_Q8NMS4 + H+ + Dodecanoyl-ACP (n-C12:0ACP) + Malonyl-[acyl-carrier protein] <-> CO2 + 3-Oxotetradecanoyl-[acyl-carrier protein] + acyl carrier protein | cytosol | 2.3.1.86 | - | -
3-oxoacyl-[acyl-carrier-protein] reductase (n-C14:0) | H+ + Nicotinamide adenine dinucleotide phosphate - reduced + 3-Oxotetradecanoyl-[acyl-carrier protein] <-> Nicotinamide adenine dinucleotide phosphate + (R)-3-Hydroxytetradecanoyl-[acyl-carrier protein] | cytosol | 1.1.1.100, 2.3.1.-, 2.3.1.85 | - | -
3-hydroxyacyl-[acyl-carrier-protein] dehydratase (n-C14:0) | (R)-3-Hydroxytetradecanoyl-[acyl-carrier protein] <-> H2O + trans-Tetradec-2-enoyl-[acyl-carrier protein] | cytosol | 2.3.1.-, 2.3.1.85, 2.3.1.86 | - | -
Enoyl-[acyl-carrier-protein] reductase (NADH) (n-C14:0) | 4.8e-05 prot_Q8NSF7 + Nicotinamide adenine dinucleotide - reduced + H+ + trans-Tetradec-2-enoyl-[acyl-carrier protein] <-> Nicotinamide adenine dinucleotide + Myristoyl-ACP (n-C14:0ACP) | cytosol | 2.3.1.- | - | -
Enoyl-[acyl-carrier-protein] reductase (NADPH) (n-C14:0) | 4.8e-05 prot_Q8NSF7 + H+ + Nicotinamide adenine dinucleotide phosphate - reduced + trans-Tetradec-2-enoyl-[acyl-carrier protein] <-> Nicotinamide adenine dinucleotide phosphate + Myristoyl-ACP (n-C14:0ACP) | cytosol | 2.3.1.86 | - | -
3-oxoacyl-[acyl-carrier-protein] synthase (n-C16:0) | 5e-06 prot_Q8NMS4 + H+ + Myristoyl-ACP (n-C14:0ACP) + Malonyl-[acyl-carrier protein] <-> CO2 + 3-Oxohexadecanoyl-[acyl-carrier protein] + acyl carrier protein | cytosol | 2.3.1.86 | - | -
3-oxoacyl-[acyl-carrier-protein] reductase (n-C16:0) | H+ + Nicotinamide adenine dinucleotide phosphate - reduced + 3-Oxohexadecanoyl-[acyl-carrier protein] <-> Nicotinamide adenine dinucleotide phosphate + R-3-hydroxypalmitoyl-[acyl-carrier protein] | cytosol | 1.1.1.100, 2.3.1.-, 2.3.1.85 | - | -
3-hydroxyacyl-[acyl-carrier-protein] dehydratase (n-C16:0) | R-3-hydroxypalmitoyl-[acyl-carrier protein] <-> H2O + trans-Hexadec-2-enoyl-[acyl-carrier protein] | cytosol | 2.3.1.-, 2.3.1.85, 2.3.1.86 | - | -
Enoyl-[acyl-carrier-protein] reductase (NADH) (n-C16:0) | 4.8e-05 prot_Q8NSF7 + Nicotinamide adenine dinucleotide - reduced + H+ + trans-Hexadec-2-enoyl-[acyl-carrier protein] <-> Nicotinamide adenine dinucleotide + Palmitoyl-ACP (n-C16:0ACP) | cytosol | 1.3.1.9 | - | -
Enoyl-[acyl-carrier-protein] reductase (NADPH) (n-C16:0) | 4.8e-05 prot_Q8NSF7 + H+ + Nicotinamide adenine dinucleotide phosphate - reduced + trans-Hexadec-2-enoyl-[acyl-carrier protein] <-> Nicotinamide adenine dinucleotide phosphate + Palmitoyl-ACP (n-C16:0ACP) | cytosol | 1.3.1.10 | - | -
3-oxoacyl-[acyl-carrier-protein] synthase (n-C18:0) | 5e-06 prot_Q8NMS4 + H+ + Palmitoyl-ACP (n-C16:0ACP) + Malonyl-[acyl-carrier protein] <-> CO2 + 3-Oxooctadecanoyl-[acyl-carrier protein] + acyl carrier protein | cytosol | 2.3.1.41 | - | -
3-oxoacyl-[acyl-carrier-protein] reductase (n-C18:0) | H+ + Nicotinamide adenine dinucleotide phosphate - reduced + 3-Oxooctadecanoyl-[acyl-carrier protein] <-> Nicotinamide adenine dinucleotide phosphate + (R)-3-Hydroxyoctadecanoyl-[acyl-carrier protein] | cytosol | 1.1.1.100 | - | -
3-hydroxyacyl-[acyl-carrier-protein] dehydratase (n-C18:0) | (R)-3-Hydroxyoctadecanoyl-[acyl-carrier protein] <-> H2O + trans-octadec-2-enoyl-[acyl-carrier protein] | cytosol | 2.3.1.-, 4.2.1.-, 4.2.1.61 | - | -
Enoyl-[acyl-carrier-protein] reductase (NADH) (n-C18:0) | 4.8e-05 prot_Q8NSF7 + Nicotinamide adenine dinucleotide - reduced + H+ + trans-octadec-2-enoyl-[acyl-carrier protein] <-> Nicotinamide adenine dinucleotide + Octadecanoyl-ACP (n-C18:0ACP) | cytosol | 1.3.1.9 | - | -
Enoyl-[acyl-carrier-protein] reductase (NADPH) (n-C18:0) | 4.8e-05 prot_Q8NSF7 + H+ + Nicotinamide adenine dinucleotide phosphate - reduced + trans-octadec-2-enoyl-[acyl-carrier protein] <-> Nicotinamide adenine dinucleotide phosphate + Octadecanoyl-ACP (n-C18:0ACP) | cytosol | 1.3.1.10 | - | -
Acyl-[acyl-carrier-protein] synthetase  (n-C18:0) | 5e-06 prot_Q8NMS4 + octadecanoate (n-C18:0) + acyl carrier protein + ATP <-> Octadecanoyl-ACP (n-C18:0ACP) + Diphosphate + AMP | cytosol | 6.2.1.20 | - | -
Acyl-[acyl-carrier-protein] synthetase  (n-C18:0) | 5e-06 prot_Q8NM95 + octadecanoate (n-C18:0) + acyl carrier protein + ATP <-> Octadecanoyl-ACP (n-C18:0ACP) + Diphosphate + AMP | cytosol | 6.2.1.20 | - | -
Acyl-[acyl-carrier-protein] synthetase  (n-C18:0) | 5e-06 prot_Q8NLR6 + octadecanoate (n-C18:0) + acyl carrier protein + ATP <-> Octadecanoyl-ACP (n-C18:0ACP) + Diphosphate + AMP | cytosol | 6.2.1.20 | - | -
3-oxoacyl-[acyl-carrier-protein] synthase (n-C18:0) | 5e-06 prot_Q8NM95 + H+ + Palmitoyl-ACP (n-C16:0ACP) + Malonyl-[acyl-carrier protein] <-> CO2 + 3-Oxooctadecanoyl-[acyl-carrier protein] + acyl carrier protein | cytosol | 2.3.1.41 | - | -
3-oxoacyl-[acyl-carrier-protein] synthase (n-C18:0) | 5e-06 prot_Q8NLR6 + H+ + Palmitoyl-ACP (n-C16:0ACP) + Malonyl-[acyl-carrier protein] <-> CO2 + 3-Oxooctadecanoyl-[acyl-carrier protein] + acyl carrier protein | cytosol | 2.3.1.41 | - | -
Acyl-[acyl-carrier-protein] synthetase (n-C14:0) | 5e-06 prot_Q8NMS4 + ATP + tetradecanoate (n-C14:0) + acyl carrier protein <-> AMP + Diphosphate + Myristoyl-ACP (n-C14:0ACP) | cytosol | 6.2.1.20 | - | -
3-oxoacyl-[acyl-carrier-protein] synthase (n-C16:0) | 5e-06 prot_Q8NM95 + H+ + Myristoyl-ACP (n-C14:0ACP) + Malonyl-[acyl-carrier protein] <-> CO2 + 3-Oxohexadecanoyl-[acyl-carrier protein] + acyl carrier protein | cytosol | 2.3.1.86 | - | -
3-oxoacyl-[acyl-carrier-protein] synthase (n-C16:0) | 5e-06 prot_Q8NLR6 + H+ + Myristoyl-ACP (n-C14:0ACP) + Malonyl-[acyl-carrier protein] <-> CO2 + 3-Oxohexadecanoyl-[acyl-carrier protein] + acyl carrier protein | cytosol | 2.3.1.86 | - | -
Acyl-[acyl-carrier-protein] synthetase  (n-C14:1) | 5e-06 prot_Q8NMS4 + ATP + acyl carrier protein + tetradecenoate (n-C14:1) <-> AMP + Diphosphate + cis-tetradec-7-enoyl-[acyl-carrier protein] (n-C14:1) | cytosol | 6.2.1.20 | - | -
3-oxoacyl-[acyl-carrier-protein] synthase (n-C16:1) | 5e-06 prot_Q8NM95 + H+ + cis-tetradec-7-enoyl-[acyl-carrier protein] (n-C14:1) + Malonyl-[acyl-carrier protein] <-> CO2 + 3-oxo-cis-palm-9-eoyl-[acyl-carrier protein] + acyl carrier protein | cytosol | 2.3.1.41 | - | -
3-oxoacyl-[acyl-carrier-protein] synthase (n-C16:1) | 5e-06 prot_Q8NLR6 + H+ + cis-tetradec-7-enoyl-[acyl-carrier protein] (n-C14:1) + Malonyl-[acyl-carrier protein] <-> CO2 + 3-oxo-cis-palm-9-eoyl-[acyl-carrier protein] + acyl carrier protein | cytosol | 2.3.1.41 | - | -
Acyl-[acyl-carrier-protein] synthetase  (n-C16:0) | 5e-06 prot_Q8NMS4 + ATP + acyl carrier protein + Hexadecanoate (n-C16:0) <-> AMP + Diphosphate + Palmitoyl-ACP (n-C16:0ACP) | cytosol | 6.2.1.20 | - | -